Lysine biosynthesis in Chlamydophila psittaci (strain ATCC VR-125 / 6BC)
Subsystem of Path2Models BMID000000140742, a genome-scale metabolic model of Chlamydophila psittaci (strain ATCC VR-125 / 6BC). It holds 11 reactions and 16 genes.
The model assigns no subsystems; reactions are grouped by the KEGG pathway of their KEGG reaction, so a group may be only a fragment of its pathway. Arrows are two-way because the pipeline did not curate directions.

1. ATP:L-aspartate 4-phosphotransferase, EC 2.7.2.4
   ATP + L-aspartate(1-) <-> 4-phosphonato-L-aspartic acid(2-) + ADP  (intracellular)
   Genes: CPSIT_0755 or MetaCyc_GC1A_772_MONOMER

2. L-Aspartate-4-semialdehyde:NADP+ oxidoreductase (phosphorylating), EC 1.2.1.11
   H(+) + 4-phosphonato-L-aspartic acid(2-) + NADPH <-> L-aspartate 4-semialdehyde + NADP(+) + phosphate  (intracellular)
   Genes: CPSIT_0756 or MetaCyc_GC1A_999_MONOMER

3. L-aspartate-4-semialdehyde hydro-lyase [adding pyruvate and cyclizing; (2S,4S)-4-hydroxy-2,3,4,5-tetrahydrodipicolinate-forming], EC 4.3.3.-, 4.3.3.7
   pyruvate + L-aspartate 4-semialdehyde <-> H(+) + H2O + (4S)-4-hydroxy-2,3,4,5-tetrahydro-(2S)-dipicolinate  (intracellular)
   Genes: CPSIT_0754 or MetaCyc_GC1A_786_MONOMER

4. L-homoserine:NADP+ oxidoreductase, EC 1.1.1.3
   H(+) + L-aspartate 4-semialdehyde + NADPH <-> L-homoserine zwitterion + NADP(+)  (intracellular)

5. 2,3,4,5-Tetrahydrodipicolinate:NADP+ oxidoreductase, EC 1.3.1.26
   H(+) + NADPH + (S)-2,3-dihydrodipicolinate <-> (S)-2,3,4,5-tetrahydrodipicolinate(2-) + NADP(+)  (intracellular)
   Genes: CPSIT_0757 or MetaCyc_GC1A_457_MONOMER

6. LL-2,6-diaminoheptanedioate:2-oxoglutarate aminotransferase, EC 2.6.1.83
   H(+) + H2O + (S)-2,3,4,5-tetrahydrodipicolinate(2-) + L-glutamate <-> 2-oxoglutarate + (2S,6S)-2,6-diaminopimelic acid dizwitterion  (intracellular)
   Genes: CPSIT_0275 or MetaCyc_GC1A_445_MONOMER

7. LL-2,6-Diaminoheptanedioate 2-epimerase, EC 5.1.1.7
   (2S,6S)-2,6-diaminopimelic acid dizwitterion <-> meso-2,6-diaminopimelic acid dizwitterion  (intracellular)
   Genes: CPSIT_0252 or MetaCyc_GC1A_1127_MONOMER

8. UDP-N-acetylmuramoyl-L-alanyl-D-glutamate:(L)-meso-2,6-diaminoheptanedioate gamma-ligase (ADP-forming), EC 6.3.2.13
   H(+) + UDP-N-acetylmuramoyl-L-alanyl-D-gamma-glutamyl-meso-2,6-diaminoheptanedioate(4-) + ADP + phosphate <-> ATP + meso-2,6-diaminopimelic acid dizwitterion + UDP-N-acetylmuramoyl-L-alanyl-D-glutamate(4-)  (intracellular)
   Genes: CPSIT_0406 or MetaCyc_GC1A_1018_MONOMER

9. meso-2,6-diaminoheptanedioate carboxy-lyase (L-lysine-forming), EC 4.1.1.20
   H(+) + meso-2,6-diaminopimelic acid dizwitterion <-> CO(2) + L-lysinium(1+)  (intracellular)

10. 2,3,4,5-Tetrahydrodipicolinate:NAD+ oxidoreductase, EC 1.3.1.26
   H(+) + NADH(2-) + (S)-2,3-dihydrodipicolinate <-> (S)-2,3,4,5-tetrahydrodipicolinate(2-) + NAD(+)  (intracellular)
   Genes: CPSIT_0757

11. UDP-N-acetylmuramoyl-L-alanyl-D-glutamyl-meso-2,6-diaminoheptanedioate:D-alanyl-D-alanine ligase(ADP-forming), EC 6.3.2.10, 6.3.2.15
   H(+) + UDP-N-acetylmuramoyl-L-alanyl-D-glutamyl-6-carboxy-L-lysyl-D-alanyl-D-alanine + ADP + phosphate <-> UDP-N-acetylmuramoyl-L-alanyl-D-gamma-glutamyl-meso-2,6-diaminoheptanedioate(4-) + ATP + D-alanyl-D-alanine  (intracellular)
   Genes: CPSIT_0915 or MetaCyc_GC1A_665_MONOMER